One subsystem of Prevotella copri CB7, DSM 18205 (cgj-tang/MAMBO_MCMC_run), a genome-scale metabolic model of Segatella copri DSM 18205: 4 reactions and 2 genes.
The model file names no subsystems; reactions are grouped by the subsystem or pathway that their identifiers have in BiGG, VMH, KEGG or MetaCyc, so a group may be only a fragment of its pathway.

1. 5aizc decarboxylase, EC 4.1.1.21
   5-amino-1-(5-phospho-D-ribosyl)imidazole-4-carboxylate + H+ => 5-amino-1-(5-phospho-D-ribosyl)imidazole + CO2  (cytosol)
   Genes: 0000000.0.peg.4411 or 0000000.0.peg.735

2. R06605 (unclear reaction, KEGG)
   5-Hydroxy-2-oxo-4-ureido-2,5-dihydro-1H-imidazole-5-carboxylate + H+ => (R)-Allantoin + CO2  (cytosol)

3. 2-oxo-4-hydroxy-4-carboxy-5-ureidoimidazoline decarboxylase, EC 4.1.1.97
   5-Hydroxy-2-oxo-4-ureido-2,5-dihydro-1H-imidazole-5-carboxylate + H+ => Allantoin + CO2  (cytosol)

4. RE3352, EC 1.1.1.184
   5-Hydroxyisourate + H2O <=> Allantoin + CO2  (cytosol)

Subsystem: Purine catabolism